One subsystem of output_pathwaytools_HS (PaulineGHG/aucomana), a genome-scale metabolic model of an organism or community that the file does not name: 7 reactions and 8 genes.

- formate + CTP + H+ => dCTP + CO2 + H2O in the cytosol. anaerobic ribonucleoside-triphosphate reductase, encoded by EcHS_A4492.
- H+ + dCTP + H2O => ammonium + dUTP in the cytosol. deoxycytidine triphosphate deaminase, encoded by EcHS_A2205.
- dUTP + H2O => H+ + dUMP + diphosphate in the cytosol. dUTP diphosphatase, encoded by EcHS_A3849.
- a 5,10-methylenetetrahydrofolate + dUMP => dTMP + a 7,8-dihydrofolate in the cytosol. thymidylate synthase, encoded by EcHS_A2973.
- ATP + dTMP => ADP + dTDP in the cytosol. appr-1-p processing enzyme domain protein, encoded by (EcHS_A1220) or (EcHS_A1166) or (EcHS_A1202).
- dTDP + ATP => dTTP + ADP in the cytosol. nucleoside diphosphate kinase, encoded by EcHS_A2669.
- formate + UTP + H+ => dUTP + CO2 + H2O in the cytosol. anaerobic ribonucleoside-triphosphate reductase, encoded by EcHS_A4492.

Subsystem: pyrimidine deoxyribonucleotides de novo biosynthesis II